(R)- and (S)-3-hydroxybutanoate biosynthesis (engineered) in an organism or community that the file does not name
Subsystem of Rectum.out.p_ctg.gfa.seq.fa.len.circular.fa.179 (ParkinsonLab/ChickenGIT_modeling), a genome-scale metabolic model of an organism or community that the file does not name. It holds 9 reactions and 1 gene.

1. (3R)-3-Hydroxyacyl-CoA:NADP+ oxidoreductase, EC 1.1.1.36
   NADP + (R)-3-Hydroxyacyl-CoA ⇌ H+ + NADPH + 3-Oxoacyl-CoA  (cytosol)
   Genes: Rectum_out_p_ctg_gfa_seq_fa_len_circular_32151_31408

2. 3_Hydroxybutyryl_CoA_reductase, EC 1.1.1.36
   NAD + M_3_Hydroxybutyryl_CoA ⇌ 2 H+ + NADH + Acetoacetyl-CoA  (cytosol)
   Genes: Rectum_out_p_ctg_gfa_seq_fa_len_circular_32151_31408

3. (R)-3-Hydroxybutanoyl-CoA:NADP+ oxidoreductase, EC 1.1.1.36
   H+ + NADPH + Acetoacetyl-CoA → NADP + (R)-3-Hydroxybutanoyl-CoA  (cytosol)
   Genes: Rectum_out_p_ctg_gfa_seq_fa_len_circular_32151_31408

4. (S)-3-Hydroxybutanoyl-CoA:NADP+ oxidoreductase, EC 1.1.1.36
   2 H+ + NADPH + Acetoacetyl-CoA → NADP + 3-Hydroxybutanoyl-CoA  (cytosol)
   Genes: Rectum_out_p_ctg_gfa_seq_fa_len_circular_32151_31408

5. (3R)-3-Hydroxyacyl-CoA:NADP+ oxidoreductase, EC 1.1.1.36
   H+ + NADPH + 3-Oxodecanoyl-CoA ⇌ NADP + (R)-Hydroxydecanoyl-CoA  (cytosol)
   Genes: Rectum_out_p_ctg_gfa_seq_fa_len_circular_32151_31408

6. (R)-Hydroxyacyl-CoA:NADP oxidoreductase, EC 1.1.1.36
   H+ + NADPH + 3-Oxododecanoyl-CoA ⇌ NADP + (R)-3-Hydroxydodecanoyl-CoA  (cytosol)
   Genes: Rectum_out_p_ctg_gfa_seq_fa_len_circular_32151_31408

7. (3R)-3-Hydroxyacyl-CoA:NADP+ oxidoreductase, EC 1.1.1.36
   H+ + NADPH + 3-Oxotetradecanoyl-CoA ⇌ NADP + (R)-3-hydroxytetradecanoyl-coa  (cytosol)
   Genes: Rectum_out_p_ctg_gfa_seq_fa_len_circular_32151_31408

8. (3R)-3-Hydroxyacyl-CoA:NADP+ oxidoreductase, EC 1.1.1.36
   H+ + NADPH + 3-Oxohexanoyl-CoA ⇌ NADP + (R)-Hydroxyhexanoyl-CoA  (cytosol)
   Genes: Rectum_out_p_ctg_gfa_seq_fa_len_circular_32151_31408

9. (3R)-3-Hydroxyacyl-CoA:NADP+ oxidoreductase, EC 1.1.1.36
   H+ + NADPH + 3-Oxooctanoyl-CoA ⇌ NADP + (R)-Hydroxyoctanoyl-CoA  (cytosol)
   Genes: Rectum_out_p_ctg_gfa_seq_fa_len_circular_32151_31408